# D-Amino acid metabolism - Neisseria meningitidis 053442 (serogroup C)
KEGG pathway nmn00470
Organism: Neisseria meningitidis 053442 (serogroup C) (Prokaryotes > Bacteria > Betaproteobacteria > Neisseria)
The steps and any description are KEGG's general ones. This genome's genes are matched to them by orthology.
Class: Metabolism > Metabolism of other amino acids

## Reactions
- L-Alanine <=> D-Alanine (R00401, EC 5.1.1.1). Catalysed by alanine racemase: alr (NMCC_1552).
- D-Alanine => D-Alanyl-D-alanine. ATP + 2 D-Alanine <=> ADP + Orthophosphate + D-Alanyl-D-alanine (R01150, EC 6.3.2.4). Catalysed by D-alanine-D-alanine ligase: ddlB (NMCC_1720).
- D-Glutamate => UDP-N-acetylmuramoyl-L-alanyl-D-glutamate. ATP + UDP-N-acetylmuramoyl-L-alanine + D-Glutamate <=> ADP + Orthophosphate + UDP-N-acetylmuramoyl-L-alanyl-D-glutamate (R02783, EC 6.3.2.9). Catalysed by UDP-N-acetylmuramoylalanine--D-glutamate ligase: murD (NMCC_1724).
- L-Glutamate <=> D-Glutamate (R00260, EC 5.1.1.3). Catalysed by glutamate racemase: glr (NMCC_1685).
- D-Phenylalanine => Phenylpyruvate. D-Phenylalanine + H2O + Quinone <=> Phenylpyruvate + Ammonia + Hydroquinone (R01374, EC 1.4.5.1). Catalysed by D-amino-acid dehydrogenase: dadA (NMCC_1976).
- LL-2,6-Diaminoheptanedioate <=> meso-2,6-Diaminoheptanedioate (R02735, EC 5.1.1.7). Catalysed by diaminopimelate epimerase: dapF (NMCC_0725).
- meso-2,6-Diaminoheptanedioate => L-Lysine. meso-2,6-Diaminoheptanedioate <=> L-Lysine + CO2 (R00451, EC 4.1.1.20). Catalysed by diaminopimelate decarboxylase: lysA (NMCC_0237).
